AGORA2 Escherichia coli 99 1762: ROS detoxification
Organism: Escherichia coli 99 1762
3 reactions and 12 genes.

reaction | equation | compartment | EC | gene rule | PMID
Superoxide Dismutase | 2 proton + 2 superoxide → Hydrogen peroxide + O2 | cytosol | 1.15.1.1 | BC32_RS01860 or (BC32_RS13620 or WP_000007283.1) or (BC32_RS13665 or BC32_RS17790) or WP_001297064.1 or WP_001296937.1 | -
hydrogen peroxide reductase (thioredoxin) | Hydrogen peroxide + Reduced thioredoxin → 2 Water + Oxidized thioredoxin | cytosol | 1.11.1.7 | BC32_RS02680 | -
Hydrogen-Peroxide:Hydrogen-Peroxide Oxidoreductase Ec:1.11.1.6 | 2 Hydrogen peroxide → 2 Water + O2 | cytosol | 1.11.1.6 | (BC32_RS00130 or BC32_RS21670 or WP_000488340.1 or BC32_RS13245) or (BC32_RS13245 or WP_000488340.1 or BC32_RS21670 or BC32_RS00130) | -

Genes: BC32_RS01860, BC32_RS13620, WP_000007283.1, BC32_RS13665, BC32_RS17790, WP_001297064.1, WP_001296937.1, BC32_RS02680, BC32_RS00130, BC32_RS21670, WP_000488340.1, BC32_RS13245